Citric acid cycle in Clostridium perfringens str 13
Subsystem of AGORA2 Clostridium perfringens str 13, a genome-scale metabolic model of Clostridium perfringens str 13, version 2.01. It holds 15 reactions and 5 genes.

reaction | equation | compartment | EC | gene rule | PMID
aconitase (half-reaction A, Citrate hydro-lyase) | Citrate ⇌ cis-Aconitate + Water | cytosol | 4.2.1.3 | - | -
aconitase (half-reaction B, Isocitrate hydro-lyase) | cis-Aconitate + Water ⇌ Isocitrate | cytosol | 4.2.1.3 | - | -
isocitrate dehydrogenase NAD irreversible | Isocitrate + Nicotinamide adenine dinucleotide → 2-Oxoglutarate + Carbon dioxide + Nicotinamide adenine dinucleotide - reduced | cytosol | - | - | -
isocitrate dehydrogenase (NADP) | Isocitrate + Nicotinamide adenine dinucleotide phosphate ⇌ 2-Oxoglutarate + Carbon dioxide + Nicotinamide adenine dinucleotide phosphate - reduced | cytosol | 1.1.1.42 | - | -
Citrate Lyase | Citrate → Acetate + Oxaloacetate | cytosol | 4.1.3.6 | CPE_RS06070 or CPE_RS06075 or CPE_RS06065 | -
Malate Dehydrogenase | L-malate + Nicotinamide adenine dinucleotide ⇌ proton + Nicotinamide adenine dinucleotide - reduced + Oxaloacetate | cytosol | 1.1.1.299, 1.1.1.37 | - | -
ITP oxaloacetate carboxy lyase adding ITP phosphoenolpyruvate forming, irreversible | ITP(3-) + Oxaloacetate → Carbon dioxide + IDP(3-) + Phosphoenolpyruvate | cytosol | - | CPE_RS08985 or WP_004458142.1 | -
phosphoenolpyruvate carboxykinase | ATP + Oxaloacetate ⇌ ADP + Carbon dioxide + Phosphoenolpyruvate | cytosol | 4.1.1.49 | - | -
succinate dehyrdogenase | Flavin adenine dinucleotide reduced + Ubiquinone-8 ⇌ Flavin adenine dinucleotide oxidized + Ubiquinol-8 | cytosol | 1.3.99.1 | - | -
fumarate reductase | Fumarate + Menaquinol 8 → Menaquinone 8 + Succinate | cytosol | 1.3.99.1 | - | -
succinate dehydrogenase | Flavin adenine dinucleotide oxidized + Succinate ⇌ Flavin adenine dinucleotide reduced + Fumarate | cytosol | 1.3.5.2 | - | -
fumarate reductase | 2-Demethylmenaquinol 8 + Fumarate → 2-Demethylmenaquinone 8 + Succinate | cytosol | 1.3.99.1 | - | -
succinate dehydrogenase (irreversible) | Ubiquinone-8 + Succinate → Fumarate + Ubiquinol-8 | cytosol | 1.3.5.2 | - | -
fumarate reductase | Fumarate + Ubiquinol-8 → Ubiquinone-8 + Succinate | cytosol | 1.3.99.1 | - | -
Fumarase | Fumarate + Water ⇌ L-malate | cytosol | 4.2.1.2 | - | -